One subsystem of 1302.322 (emmamglass/ProbioticsAndWomensHealth), a genome-scale metabolic model of Streptococcus gordonii: 42 reactions.
The model file names no subsystems; reactions are grouped by the subsystem or pathway that their identifiers have in BiGG, VMH, KEGG or MetaCyc, so a group may be only a fragment of its pathway.

reaction | equation | compartment | EC | gene rule | PMID
Cotransport of L-leucine and H+ | 2 H+ [extracellular] + 2 L-Leucine [extracellular] <=> 2 H+ [cytosol] + 2 L-Leucine [cytosol] | several | - | - | -
TRANS-RXN-227.cm | Citrulline [extracellular] <=> Citrulline [cytosol] | several | - | - | -
Biotin ABC transporter | BIOT [extracellular] + H2O [extracellular] + ATP [cytosol] => ADP [cytosol] + Phosphate [cytosol] + H+ [cytosol] + BIOT [cytosol] | several | - | - | -
cobalt (Co+2) transport via diffusion (extracellular to periplasm) | Co2+ [extracellular] <=> Co2+ [cytosol] | several | - | - | -
Riboflavin permease | Riboflavin [extracellular] <=> Riboflavin [cytosol] | several | - | - | -
Light_rxn_1 | 2 NADPH [cytosol] + O2 [cytosol] + 14 H+ [cytosol] => 2 H2O [extracellular] + 2 NADP [cytosol] + 12 H+ [extracellular] | several | - | - | -
Oxaloacetate Decarboxylase (na pump) | Oxaloacetate [extracellular] + H+ [extracellular] + 2 Na+ [extracellular] <=> 2 Na+ [cytosol] + CO2 [cytosol] + Pyruvate [cytosol] | several | - | - | -
Cotransport of L-methionine and H+ | 2 L-Methionine [extracellular] + 2 H+ [extracellular] <=> 2 L-Methionine [cytosol] + 2 H+ [cytosol] | several | - | - | -
Monosaccharide-Transporting Atpase | Thyminose [extracellular] + H2O [extracellular] + ATP [cytosol] => ADP [cytosol] + Phosphate [cytosol] + H+ [cytosol] + Thyminose [cytosol] | several | 3.6.3.17 | - | -
Sulfite Reductase (methylmenaquinone) | Sulfite [extracellular] + 3 methymenaquinol 7 [extracellular] <=> 3 methylmenaquinone 7 [cytosol] + 3 H2O [cytosol] + H2S [cytosol] | several | - | - | -
Tetrathionate Reductase | Tetrathionate [extracellular] + methymenaquinol 7 [extracellular] <=> 2 H2S2O3 [cytosol] + methylmenaquinone 7 [cytosol] | several | - | - | -
Nonpolar-Amino-Acid-Transporting Atpase | H2O [extracellular] + ATP [cytosol] + L-Tryptophan [extracellular] => ADP [cytosol] + Phosphate [cytosol] + L-Tryptophan [cytosol] + H+ [cytosol] | several | 3.6.3.22 | - | -
Vitamin B6 Transport (Plasma Membrane) | Pyridoxol [extracellular] <=> Pyridoxol [cytosol] | several | - | - | -
Folate Transport (Plasma Membrane) | Folate [extracellular] <=> Folate [cytosol] | several | - | - | -
calcium efflux  via ABC system | H2O [extracellular] + ATP [cytosol] + Ca2+ [extracellular] <=> Ca2+ [cytosol] + ADP [cytosol] + Phosphate [cytosol] + H+ [cytosol] | several | 3.6.3.-, 3.6.3.8, 7.2.2.h | - | -
Nonpolar-Amino-Acid-Transporting Atpase | L-Proline [extracellular] + H2O [extracellular] + ATP [cytosol] => ADP [cytosol] + Phosphate [cytosol] + H+ [cytosol] + L-Proline [cytosol] | several | 3.6.3.22 | - | -
Cotransport of L-phenylalanine and H+ | 2 L-Phenylalanine [extracellular] + 2 H+ [extracellular] <=> 2 L-Phenylalanine [cytosol] + 2 H+ [cytosol] | several | - | - | -
L-asparagine transport via ABC system (periplasm) | L-Asparagine [extracellular] + H2O [extracellular] + ATP [cytosol] => ADP [cytosol] + Phosphate [cytosol] + H+ [cytosol] + L-Asparagine [cytosol] | several | 3.6.3.21 | - | -
deoxycytidine transport via diffusion (extracellular to periplasm) | Deoxycytidine [extracellular] <=> Deoxycytidine [cytosol] | several | - | - | -
Nonpolar-Amino-Acid-Transporting Atpase | L-Valine [extracellular] + H2O [extracellular] + ATP [cytosol] => ADP [cytosol] + Phosphate [cytosol] + H+ [cytosol] + L-Valine [cytosol] | several | 3.6.3.22 | - | -
Chloride/Proton Antiport | 2 Cl- [extracellular] + H+ [extracellular] <=> H+ [cytosol] + 2 Cl- [cytosol] | several | - | - | -
Nicotinamide Transport | Nicotinamide [extracellular] <=> Nicotinamide [cytosol] | several | - | - | -
Abc-Type Manganese Permease Complex | Mn2+ [extracellular] + H2O [extracellular] + ATP [cytosol] <=> Mn2+ [cytosol] + ADP [cytosol] + Phosphate [cytosol] + H+ [cytosol] | several | 3.6.3.35, 3.A.1.15.-, 7.2.2.c | - | -
Fructose transport via PEP:Pyr PTS (f6p generating) (periplasm) | Phosphoenolpyruvate [cytosol] + D-Fructose [extracellular] => Pyruvate [cytosol] + D-fructose-6-phosphate [cytosol] | several | - | - | -
JM_Cre_733 | Oxaloacetate [extracellular] + H+ [extracellular] + Citrate [extracellular] <=> Oxaloacetate [cytosol] + H+ [cytosol] + Citrate [cytosol] | several | - | - | -
thiamine transport via ABC system (periplasm) | H2O [extracellular] + ATP [cytosol] + Thiamin [extracellular] => ADP [cytosol] + Phosphate [cytosol] + H+ [cytosol] + Thiamin [cytosol] | several | 7.6.2.p | - | -
Trans-Rxnavi-26458.Ce.Brachyexp.Adenosine_Adenosine | Adenosine [extracellular] <=> Adenosine [cytosol] | several | - | - | -
Light_rxn_2 | 3 ADP [cytosol] + 3 Phosphate [extracellular] + 14 H+ [extracellular] <=> 3 H2O [cytosol] + 3 ATP [cytosol] + 11 H+ [cytosol] | several | - | - | -
sulfate transport exchange via proton symport | H+ [extracellular] + Sulfite [extracellular] <=> H+ [cytosol] + Sulfite [cytosol] | several | - | - | -
Mg2+-Importing Atpase | H2O [extracellular] + ATP [cytosol] + Mg [extracellular] => ADP [cytosol] + Phosphate [cytosol] + H+ [cytosol] + Mg [cytosol] | several | 3.6.3.2, 7.2.2.m | - | -
Cotransport of L-glycine and H+ | 2 Glycine [extracellular] + 2 H+ [extracellular] <=> 2 Glycine [cytosol] + 2 H+ [cytosol] | several | - | - | -
Cotransport of L-alanine and H+ | 2 L-Alanine [extracellular] + 2 H+ [extracellular] <=> 2 L-Alanine [cytosol] + 2 H+ [cytosol] | several | - | - | -
aspartate-glutamate peroxisomal shuttle | L-Glutamate [extracellular] + L-Aspartate [extracellular] <=> L-Glutamate [cytosol] + L-Aspartate [cytosol] | several | - | - | -
Trans-Rxnbwi-115637.Ce.Maizeexp.Tyr_Tyr | L-Tyrosine [extracellular] + H+ [extracellular] <=> H+ [cytosol] + L-Tyrosine [cytosol] | several | 2.A.3.1.- | - | -
L-Isoleucine Transport In Via Sodium Symport | L-Isoleucine [extracellular] + Na+ [extracellular] <=> L-Isoleucine [cytosol] + Na+ [cytosol] | several | - | - | -
Cotransport of L-cysteine and H+ | 2 H+ [extracellular] + 2 L-Cysteine [extracellular] <=> 2 H+ [cytosol] + 2 L-Cysteine [cytosol] | several | - | - | -
D-Glucose Transport Via Pep:Pyr Pts | D-Glucose [extracellular] + Phosphoenolpyruvate [cytosol] => Pyruvate [cytosol] + D-glucose-6-phosphate [cytosol] | several | - | - | -
L-lysine transport via diffusion (extracellular to periplasm) | L-Lysine [extracellular] <=> L-Lysine [cytosol] | several | - | - | -
L-threonine transport via diffusion (extracellular to periplasm) | L-Threonine [extracellular] <=> L-Threonine [cytosol] | several | - | - | -
Cotransport of L-serine and H+ | 2 L-Serine [extracellular] + 2 H+ [extracellular] <=> 2 L-Serine [cytosol] + 2 H+ [cytosol] | several | - | - | -
sodium independent glutamine/arginine exchange | L-Arginine [extracellular] + L-Glutamine [extracellular] <=> L-Arginine [cytosol] + L-Glutamine [cytosol] | several | - | - | -
Cotransport of L-histidine and H+ | 2 H+ [extracellular] + 2 L-Histidine [extracellular] <=> 2 H+ [cytosol] + 2 L-Histidine [cytosol] | several | - | - | -

Subsystem: Transport